Pathway: Protein export - Citrobacter sp. FDAARGOS_156
KEGG pathway cif03060
Organism: Citrobacter sp. FDAARGOS_156 (Prokaryotes > Bacteria > Enterobacteria > Citrobacter)
The steps and any description are KEGG's general ones. This genome's genes are matched to them by orthology.
Class: Genetic Information Processing > Folding, sorting and degradation

The protein export is the active transport of proteins from the cytoplasm to the exterior of the cell, or to the periplasmic compartment in Gram-negative bacteria. The sec dependent pathway is the general protein export system that transports newly synthesized proteins into or across the cell membrane. The translocation channel is formed from a conserved trimeric membrane protein complex, called the Sec61/SecY complex. The twin-arginine translocation (Tat) pathway is another protein transport system that transports folded proteins in bacteria, archaea, and chloroplasts. Many Tat systems comprise three functionally different membrane proteins, TatA, TatB, and TatC, but TatA and TatE seem to have overlapping functions, with TatA having by far the more important role.

Genes:
- AL515_21325: preprotein translocase subunit SecY [K03076]
- AL515_02540: protein translocase subunit SecE [K03073]
- AL515_20695: preprotein translocase subunit SecG [K03075]
- secD (AL515_06730): protein translocase subunit SecD [K03072]
- AL515_06735: protein translocase subunit SecF [K03074]
- AL515_06725: preprotein translocase subunit YajC [K03210]
- AL515_01280: membrane protein insertase YidC [K03217]
- AL515_05290: preprotein translocase subunit SecA [K03070; EC 7.4.2.8]
- AL515_00585: protein-export protein SecB [K03071]
- AL515_05285: secA regulator SecM [K13301]
- AL515_17530: signal recognition particle protein [K03106; EC 3.6.5.4]
- ffs (AL515_06990): signal recognition particle sRNA small type [K01983]
- AL515_21955: signal recognition particle-docking protein FtsY [K03110]
- AL515_01830: Sec-independent protein translocase protein TatA [K03116]
- AL515_01835: twin-arginine translocase subunit TatB [K03117]
- tatC (AL515_01840): twin-arginine translocase subunit TatC [K03118]
- AL515_07790: twin-arginine translocase subunit TatE [K03425]
- AL515_17330: signal peptidase I [K03100; EC 3.4.21.89]
- lspA (AL515_04940): lipoprotein signal peptidase [K03101; EC 3.4.23.36]
